succinate fermentation to butanoate in an organism or community that the file does not name
Subsystem of agita_genomic (mishakula-group/Dechloromonas_agitata_GSM), a genome-scale metabolic model of an organism or community that the file does not name. It holds 10 reactions and 4 genes.

- Propionate + Lactoyl-CoA-c0 <=> H+-c0 + L-Lactate-c0 + Propionyl-CoA-c0 in the cytosol. lactoyl-CoA:propanoate CoA-transferase (EC 2.8.3.1), encoded by NZ_KI912532_1_441467_439833.
- Acetate-c0 + Lactoyl-CoA-c0 <=> H+-c0 + L-Lactate-c0 + Acetyl-CoA-c0 in the cytosol. rxn03798 (EC 2.8.3.1), encoded by NZ_KI912532_1_441467_439833.
- Acetyl-CoA-c0 + Propionate <=> Acetate-c0 + Propionyl-CoA-c0 in the cytosol. Acetyl-CoA:propanoate CoA-transferase (EC 2.8.3.1), encoded by NZ_KI912532_1_441467_439833.
- Acetate-c0 + Butyryl-CoA-c0 <=> Acetyl-CoA-c0 + Butyrate in the cytosol. Butanoyl-CoA:acetate CoA-transferase (EC 2.8.3.1, 2.8.3.8), encoded by NZ_KI912532_1_441467_439833.
- Acetate-c0 + Acetoacetyl-CoA-c0 <=> Acetyl-CoA-c0 + Acetoacetate-c0 in the cytosol. Acetoacetyl-CoA:acetate CoA-transferase (EC 2.8.3.1, 2.8.3.8), encoded by NZ_KI912532_1_441467_439833.
- H+-c0 + Acetyl-CoA-c0 + 3-Hydroxy-5-oxohexanoate <=> Acetate-c0 + 3-Hydroxy-5-oxohexanoyl-CoA in the cytosol. 3-hydroxy-5-oxohexanoyl-CoA:acetate CoA-transferase (EC 2.8.3.1, 2.8.3.8), encoded by NZ_KI912532_1_441467_439833.
- Acetate-c0 + Acyl-CoA-c0 => H+-c0 + Acetyl-CoA-c0 + Alkanate in the cytosol. Acyl-CoA:acetate CoA-transferase (EC 2.8.3.1, 2.8.3.8), encoded by NZ_KI912532_1_441467_439833.
- Acetyl-CoA-c0 + Hexanoate-c0 <=> Acetate-c0 + Hexanoyl-CoA in the cytosol. Acetyl-CoA:hexanoate-CoA transferase (EC 2.8.3.1, 2.8.3.8), encoded by NZ_KI912532_1_441467_439833.
- Acetyl-CoA-c0 + Succinate-c0 <=> Acetate-c0 + Succinyl-CoA-c0 in the cytosol. RXN-8807 (EC 2.8.3.18), encoded by NZ_KI912532_1_2319386_2317923.
- 2 NADH-c0 + Crotonyl-CoA-c0 + 2 Oxidizedferredoxin-c0 => 2 NAD-c0 + Butyryl-CoA-c0 + 2 Reducedferredoxin-c0 in the cytosol. Butyryl-CoA dehydrogenase (Etf complex) (EC 1.3.1.109), encoded by NZ_KI912532_1_782043_783200 or NZ_KI912532_1_786535_787662.

Genes: NZ_KI912532_1_441467_439833, NZ_KI912532_1_2319386_2317923, NZ_KI912532_1_782043_783200, NZ_KI912532_1_786535_787662